AGORA2 Escherichia coli KTE135: genome-scale metabolic model of Escherichia coli KTE135 (version 2.01)
AGORA2 reconstructs the metabolism of human-associated microbes: drafts from KBase/ModelSEED refined with the DEMETER pipeline (Heinken et al. 2023, PMID 36658342).

The model has 3614 reactions, 3130 metabolites and 1383 genes. Metabolites by compartment: cytosol 2002, extracellular space 564, periplasm 564.

Subsystems (reactions, genes):
- Transport, periplasmatic: 1158, 0
- Exchange/demand reaction: 585, 112
- Glycerophospholipid metabolism: 204, 75
- Drug metabolism: 185, 4
- Fatty acid synthesis: 133, 13
- Nucleotide interconversion: 86, 72
- Arginine and proline metabolism: 44, 66
- Cell wall biosynthesis: 40, 37
- Reactions with no subsystem: 39, 18
- Glycolysis/gluconeogenesis: 38, 69
- Xenobiotics metabolism: 36, 41
- Phenylalanine metabolism: 34, 40
- Pyruvate metabolism: 34, 69
- Valine, leucine, and isoleucine metabolism: 32, 37
- Lipopolysaccharide biosynthesis: 31, 29
- Pentose and glucuronate interconversions: 30, 48
- Pentose phosphate pathway: 30, 40
- Methionine and cysteine metabolism: 29, 41
- Folate metabolism: 29, 33
- Ubiquinone and other terpenoid-quinone biosynthesis: 28, 17
- Fructose and mannose metabolism: 28, 48
- Starch and sucrose metabolism: 27, 33
- Citric acid cycle: 26, 40
- Flavonoid, isoflavonoid, and polyphenol metabolism: 23, 21
- Pyrimidine synthesis: 23, 21
- Glycine, serine, alanine, and threonine metabolism: 22, 39
- Lysine metabolism: 21, 24
- Fatty acid oxidation: 21, 20
- Vitamin B12 metabolism: 21, 14
- Glyoxylate and dicarboxylate metabolism: 20, 42
- Terpenoid backbone biosynthesis: 20, 16
- Tyrosine metabolism: 19, 31
- Biotin metabolism: 19, 12
- NAD metabolism: 19, 25
- Tryptophan metabolism: 18, 26
- Peptide metabolism: 18, 10
- Propanoate metabolism: 17, 32
- Purine catabolism: 17, 23
- Aminosugar metabolism: 17, 30
- Pyrimidine catabolism: 16, 18
- Miscellaneous: 16, 32
- Histidine metabolism: 16, 18
- Vitamin B6 metabolism: 15, 19
- Vitamin B2 metabolism: 15, 19
- Thiamine metabolism: 15, 22
- Galactose metabolism: 15, 23
- CoA synthesis: 13, 11
- Glutamate metabolism: 13, 23
- Sulfur metabolism: 13, 21
- Purine synthesis: 13, 13
- Alanine and aspartate metabolism: 12, 17
- Glutathione metabolism: 11, 24
- Inositol phosphate metabolism: 11, 10
- Sphingolipid metabolism: 10, 7
- Butanoate metabolism: 9, 8
- Urea cycle: 9, 19
- Heme synthesis: 9, 10
- Ascorbate and aldarate metabolism: 8, 11
- Beta-alanine metabolism: 8, 18
- Nucleotide sugar metabolism: 7, 13
- Nitrogen metabolism: 7, 6
- Aminobenzoate degradation: 6, 9
- Bile acid metabolism: 6, 2
- Plant polysaccharide degradation: 6, 6
- N-glycan degradation: 6, 7
- Others: 6, 8
- Vitamin A metabolism: 6, 13
- Methane metabolism: 5, 6
- O-glycan degradation: 5, 3
- Unassigned: 5, 9
- Nucleotide salvage pathway: 4, 6
- Phenylpropanoid biosynthesis: 4, 2
- Cholesterol metabolism: 4, 4
- Squalene and cholesterol synthesis: 4, 7
- Geraniol degradation: 4, 9
- Fluorobenzoate degradation: 3, 1
- Benzoate degradation: 3, 2
- Tetrahydrobiopterin metabolism: 3, 2
- Fatty acid biosynthesis: 3, 2
- ROS detoxification: 3, 9
- Zeatin biosynthesis: 2, 2
- Toluene degradation: 2, 3
- Atrazine degradation: 2, 2
- Oxidative phosphorylation: 2, 3
- Steroid metabolism: 2, 4
- Biosynthesis of siderophore group nonribosomal peptides: 2, 2
- Polyketide sugar unit biosynthesis: 2, 1
- Primary amine metabolism: 2, 2
- Diterpenoid biosynthesis: 2, 1
- tRNA Charging: 2, 3
- Bile acid synthesis: 2, 10
- Taurine and hypotaurine metabolism: 2, 6
- Histone phosphorylation: 2, 5
- Limonene and pinene degradation: 2, 3
- Naphthalene degradation: 2, 2
- CoA catabolism: 2, 3
- Carbon fixation pathways in prokaryotes: 1, 4
- Glycine, serine and threonine metabolism: 1, 1
- Transport, extracellular: 1, 0
- C5-branched dibasic acid metabolism: 1, 2
- Nicotine degradation: 1, 1
- Heparan sulfate degradation: 1, 2
- Glycosphingolipid metabolism: 1, 2
- Arachidonic acid metabolism: 1, 2
- D-Arginine and D-ornithine metabolism: 1, 2
- Cyanoamino acid metabolism: 1, 4
- Lipoate metabolism: 1, 2
- Carbon fixation in photosynthetic organisms: 1, 1
- Isoquinoline alkaloid biosynthesis: 1, 1
- Selenoamino acid metabolism: 1, 3